# Cardiolipin Biosynthesis CL(18:0/18:1(11Z)/18:1(9Z)/18:2(9Z,12Z)) (SMP0028125, PW029002)

Organism: Homo sapiens
Category: Metabolic

## Description
Cardiolipin (CL) is an important component of the inner mitochondrial membrane where it constitutes about 20% of the total lipid composition. It is essential for the optimal function of numerous enzymes that are involved in mitochondrial energy metabolism. (Wikipedia) Cardiolipin biosynthesis occurs mainly in the mitochondria, but there also exists an alternative synthesis route for CDP-diacylglycerol that takes place in the endoplasmic reticulum. This second route may supplement this pathway. All membrane-localized enzymes are coloured dark green in the image. First, dihydroxyacetone phosphate (or glycerone phosphate) from glycolysis is used by the cytosolic enzyme glycerol-3-phosphate dehydrogenase [NAD(+)] to synthesize sn-glycerol 3-phosphate. Second, the mitochondrial outer membrane enzyme glycerol-3-phosphate acyltransferase esterifies an acyl-group to the sn-1 position of sn-glycerol 3-phosphate to form 1-acyl-sn-glycerol 3-phosphate (lysophosphatidic acid or LPA). Third, the enzyme 1-acyl-sn-glycerol-3-phosphate acyltransferase converts LPA into phosphatidic acid (PA or 1,2-diacyl-sn-glycerol 3-phosphate) by esterifying an acyl-group to the sn-2 position of the glycerol backbone. PA is then transferred to the inner mitochondrial membrane to continue cardiolipin synthesis. Fourth, magnesium-dependent phosphatidate cytidylyltransferase catalyzes the conversion of PA into CDP-diacylglycerol. Fifth, CDP-diacylglycerol--glycerol-3-phosphate 3-phosphatidyltransferase synthesizes phosphatidylglycerophosphate (PGP). Sixth, phosphatidylglycerophosphatase and protein-tyrosine phosphatase dephosphorylates PGP to form phosphatidylglycerol (PG). Last, cardiolipin synthase catalyzes the synthesis of cardiolipin by transferring a phosphatidyl group from a second CDP-diacylglycerol to PG. It requires a divalent metal cation cofactor.

## Proteins
Phosphatidate cytidylyltransferase 2 (CDS2, O95674); Cardiolipin synthase (CRLS1, Q9UJA2); CDP-diacylglycerol--glycerol-3-phosphate 3-phosphatidyltransferase, mitochondrial (PGS1, Q32NB8); Glycerol-3-phosphate acyltransferase 1, mitochondrial (GPAM, Q9HCL2); Glycerol-3-phosphate dehydrogenase [NAD(+)], cytoplasmic (GPD1, P21695); Phosphatidylglycerophosphatase and protein-tyrosine phosphatase 1 (PTPMT1, Q8WUK0); 1-acyl-sn-glycerol-3-phosphate acyltransferase epsilon (AGPAT5, Q9NUQ2)

## Metabolites
CDP-DG(18:0/18:1(11Z)); CDP-DG(18:1(9Z)/18:2(9Z,12Z)); CL(18:0/18:1(11Z)/18:1(9Z)/18:2(9Z,12Z)); Coenzyme A; Cytidine monophosphate; Cytidine triphosphate; Dihydroxyacetone phosphate; Glycerol 3-phosphate; Hydrogen Ion; LPA(18:0/0:0); NAD; NADH; PA(18:0/18:1(11Z)); PG(18:0/18:1(11Z)); PGP(18:0/18:1(11Z)); Phosphate; Pyrophosphate; Stearoyl-CoA; Water; cis-Vaccenoyl-CoA

## Reactions and transport
1. NADH + Dihydroxyacetone phosphate + Hydrogen Ion => NAD + Glycerol 3-phosphate; catalysed by Glycerol-3-phosphate dehydrogenase [NAD(+)], cytoplasmic (GPD1)
2. Stearoyl-CoA + Glycerol 3-phosphate => Coenzyme A + LPA(18:0/0:0); catalysed by Glycerol-3-phosphate acyltransferase 1, mitochondrial (GPAM)
3. LPA(18:0/0:0) + cis-Vaccenoyl-CoA => Coenzyme A + PA(18:0/18:1(11Z)); catalysed by 1-acyl-sn-glycerol-3-phosphate acyltransferase epsilon (AGPAT5)
4. Cytidine triphosphate + PA(18:0/18:1(11Z)) => CDP-DG(18:0/18:1(11Z)) + Pyrophosphate; catalysed by Phosphatidate cytidylyltransferase 2 (CDS2); EC 2.7.7.41
5. CDP-DG(18:0/18:1(11Z)) + Glycerol 3-phosphate => Cytidine monophosphate + PGP(18:0/18:1(11Z)); catalysed by CDP-diacylglycerol--glycerol-3-phosphate 3-phosphatidyltransferase, mitochondrial (PGS1); EC 2.7.8.5
6. Water + PGP(18:0/18:1(11Z)) => PG(18:0/18:1(11Z)) + Phosphate; catalysed by Phosphatidylglycerophosphatase and protein-tyrosine phosphatase 1 (PTPMT1)
7. PG(18:0/18:1(11Z)) + CDP-DG(18:1(9Z)/18:2(9Z,12Z)) => CL(18:0/18:1(11Z)/18:1(9Z)/18:2(9Z,12Z)) + Cytidine monophosphate; catalysed by Cardiolipin synthase (CRLS1)

## Linked pathways
Glycolysis via Dihydroxyacetone phosphate

## References
PMID 16678169, PMID 21173190, PMID 22409430, PMID 18238778, PMID 16460752, PMID 24549054, PMID 7772607, PMID 14702039, PMID 17974005